One subsystem of ecModel_batch (SysBioChalmers/EnzymeConstrained_humanModels), a genome-scale metabolic model of Homo sapiens: 261 reactions and 13 genes (part 2 of 2).

- 2.0032e-07 prot_P06865 [extracellular] + pmet_HMR_7398 [lysosome] => H+ [lysosome] + keratan sulfate I, degradation product 20 [lysosome] + N-acetylglucosamine [lysosome] + sulfate [lysosome]. (No3), encoded by HEXA.
- 5.1824e-05 prot_P34059 [extracellular] + pmet_HMR_7396 [lysosome] => galactose [lysosome] + keratan sulfate I, degradation product 18 [lysosome]. (No2), encoded by GALNS.
- 1.9069e-06 prot_P16278 [extracellular] + pmet_HMR_7396 [lysosome] => galactose [lysosome] + keratan sulfate I, degradation product 18 [lysosome]. (No3), encoded by GLB1.
- 1.2077e-05 prot_Q99519 [extracellular] + pmet_HMR_7396 [lysosome] => galactose [lysosome] + keratan sulfate I, degradation product 18 [lysosome]. (No4), encoded by NEU1.
- 2.0032e-07 prot_Q8WVB3 [extracellular] + pmet_HMR_7394 [lysosome] => keratan sulfate I, degradation product 17 [lysosome] + N-acetylglucosamine [lysosome]. (No2), encoded by HEXD.
- 2.0032e-07 prot_P06865 [extracellular] + pmet_HMR_7394 [lysosome] => keratan sulfate I, degradation product 17 [lysosome] + N-acetylglucosamine [lysosome]. (No3), encoded by HEXA.
- 2 H2O + keratan sulfate I, degradation product 15 => pmet_HMR_7395 in the lysosome. (arm), encoded by HEXB or HEXD or HEXA.
- 2.0032e-07 prot_P07686 [extracellular] + pmet_HMR_7395 [lysosome] => H+ [lysosome] + keratan sulfate I, degradation product 17 [lysosome] + N-acetylglucosamine [lysosome] + sulfate [lysosome]. (No1), encoded by HEXB.
- 2.0032e-07 prot_Q8WVB3 [extracellular] + pmet_HMR_7395 [lysosome] => H+ [lysosome] + keratan sulfate I, degradation product 17 [lysosome] + N-acetylglucosamine [lysosome] + sulfate [lysosome]. (No2), encoded by HEXD.
- 2.0032e-07 prot_P06865 [extracellular] + pmet_HMR_7395 [lysosome] => H+ [lysosome] + keratan sulfate I, degradation product 17 [lysosome] + N-acetylglucosamine [lysosome] + sulfate [lysosome]. (No3), encoded by HEXA.
- 5.1824e-05 prot_P34059 [extracellular] + pmet_HMR_7392 [lysosome] => galactose [lysosome] + keratan sulfate I, degradation product 15 [lysosome]. (No2), encoded by GALNS.
- 1.9069e-06 prot_P16278 [extracellular] + pmet_HMR_7392 [lysosome] => galactose [lysosome] + keratan sulfate I, degradation product 15 [lysosome]. (No3), encoded by GLB1.
- 1.2077e-05 prot_Q99519 [extracellular] + pmet_HMR_7392 [lysosome] => galactose [lysosome] + keratan sulfate I, degradation product 15 [lysosome]. (No4), encoded by NEU1.
- 2.0032e-07 prot_Q8WVB3 [extracellular] + pmet_HMR_7390 [lysosome] => keratan sulfate I, degradation product 14 [lysosome] + N-acetylglucosamine [lysosome]. (No2), encoded by HEXD.
- 2.0032e-07 prot_P06865 [extracellular] + pmet_HMR_7390 [lysosome] => keratan sulfate I, degradation product 14 [lysosome] + N-acetylglucosamine [lysosome]. (No3), encoded by HEXA.
- 2 H2O + keratan sulfate I, degradation product 12 => pmet_HMR_7391 in the lysosome. (arm), encoded by HEXB or HEXD or HEXA.
- 2.0032e-07 prot_P07686 [extracellular] + pmet_HMR_7391 [lysosome] => H+ [lysosome] + keratan sulfate I, degradation product 14 [lysosome] + N-acetylglucosamine [lysosome] + sulfate [lysosome]. (No1), encoded by HEXB.
- 2.0032e-07 prot_Q8WVB3 [extracellular] + pmet_HMR_7391 [lysosome] => H+ [lysosome] + keratan sulfate I, degradation product 14 [lysosome] + N-acetylglucosamine [lysosome] + sulfate [lysosome]. (No2), encoded by HEXD.
- 2.0032e-07 prot_P06865 [extracellular] + pmet_HMR_7391 [lysosome] => H+ [lysosome] + keratan sulfate I, degradation product 14 [lysosome] + N-acetylglucosamine [lysosome] + sulfate [lysosome]. (No3), encoded by HEXA.
- 5.1824e-05 prot_P34059 [extracellular] + pmet_HMR_7388 [lysosome] => galactose [lysosome] + keratan sulfate I, degradation product 12 [lysosome]. (No2), encoded by GALNS.
- 1.9069e-06 prot_P16278 [extracellular] + pmet_HMR_7388 [lysosome] => galactose [lysosome] + keratan sulfate I, degradation product 12 [lysosome]. (No3), encoded by GLB1.
- 1.2077e-05 prot_Q99519 [extracellular] + pmet_HMR_7388 [lysosome] => galactose [lysosome] + keratan sulfate I, degradation product 12 [lysosome]. (No4), encoded by NEU1.
- 2.0032e-07 prot_Q8WVB3 [extracellular] + pmet_HMR_7386 [lysosome] => keratan sulfate I, degradation product 11 [lysosome] + N-acetylglucosamine [lysosome]. (No2), encoded by HEXD.
- 2.0032e-07 prot_P06865 [extracellular] + pmet_HMR_7386 [lysosome] => keratan sulfate I, degradation product 11 [lysosome] + N-acetylglucosamine [lysosome]. (No3), encoded by HEXA.
- 2 H2O + keratan sulfate I, degradation product 9 => pmet_HMR_7387 in the lysosome. (arm), encoded by HEXB or HEXD or HEXA.
- 2.0032e-07 prot_P07686 [extracellular] + pmet_HMR_7387 [lysosome] => H+ [lysosome] + keratan sulfate I, degradation product 11 [lysosome] + N-acetylglucosamine [lysosome] + sulfate [lysosome]. (No1), encoded by HEXB.
- 2.0032e-07 prot_Q8WVB3 [extracellular] + pmet_HMR_7387 [lysosome] => H+ [lysosome] + keratan sulfate I, degradation product 11 [lysosome] + N-acetylglucosamine [lysosome] + sulfate [lysosome]. (No2), encoded by HEXD.
- 2.0032e-07 prot_P06865 [extracellular] + pmet_HMR_7387 [lysosome] => H+ [lysosome] + keratan sulfate I, degradation product 11 [lysosome] + N-acetylglucosamine [lysosome] + sulfate [lysosome]. (No3), encoded by HEXA.
- 5.1824e-05 prot_P34059 [extracellular] + pmet_HMR_7384 [lysosome] => galactose [lysosome] + keratan sulfate I, degradation product 9 [lysosome]. (No2), encoded by GALNS.
- 1.9069e-06 prot_P16278 [extracellular] + pmet_HMR_7384 [lysosome] => galactose [lysosome] + keratan sulfate I, degradation product 9 [lysosome]. (No3), encoded by GLB1.
- 1.2077e-05 prot_Q99519 [extracellular] + pmet_HMR_7384 [lysosome] => galactose [lysosome] + keratan sulfate I, degradation product 9 [lysosome]. (No4), encoded by NEU1.
- 2.0032e-07 prot_Q8WVB3 [extracellular] + pmet_HMR_7383 [lysosome] => keratan sulfate I, degradation product 8 [lysosome] + 2 N-acetylglucosamine [lysosome]. (No2), encoded by HEXD.
- 2.0032e-07 prot_P06865 [extracellular] + pmet_HMR_7383 [lysosome] => keratan sulfate I, degradation product 8 [lysosome] + 2 N-acetylglucosamine [lysosome]. (No3), encoded by HEXA.
- 3 H2O + keratan sulfate I, degradation product 6 => pmet_HMR_7382 in the lysosome. (arm), encoded by HEXB or HEXD or HEXA.
- 2.0032e-07 prot_P07686 [extracellular] + pmet_HMR_7382 [lysosome] => H+ [lysosome] + keratan sulfate I, degradation product 8 [lysosome] + 2 N-acetylglucosamine [lysosome] + sulfate [lysosome]. (No1), encoded by HEXB.
- 2.0032e-07 prot_Q8WVB3 [extracellular] + pmet_HMR_7382 [lysosome] => H+ [lysosome] + keratan sulfate I, degradation product 8 [lysosome] + 2 N-acetylglucosamine [lysosome] + sulfate [lysosome]. (No2), encoded by HEXD.
- 2.0032e-07 prot_P06865 [extracellular] + pmet_HMR_7382 [lysosome] => H+ [lysosome] + keratan sulfate I, degradation product 8 [lysosome] + 2 N-acetylglucosamine [lysosome] + sulfate [lysosome]. (No3), encoded by HEXA.
- 5.1824e-05 prot_P34059 [extracellular] + pmet_HMR_7380 [lysosome] => 2 galactose [lysosome] + keratan sulfate I, degradation product 6 [lysosome]. (No2), encoded by GALNS.
- 1.9069e-06 prot_P16278 [extracellular] + pmet_HMR_7380 [lysosome] => 2 galactose [lysosome] + keratan sulfate I, degradation product 6 [lysosome]. (No3), encoded by GLB1.
- 1.2077e-05 prot_Q99519 [extracellular] + pmet_HMR_7380 [lysosome] => 2 galactose [lysosome] + keratan sulfate I, degradation product 6 [lysosome]. (No4), encoded by NEU1.
- 5.1824e-05 prot_P34059 [extracellular] + pmet_HMR_7379 [lysosome] => H+ [lysosome] + keratan sulfate I, degradation product 5 [lysosome] + sulfate [lysosome]. (No2), encoded by GALNS.
- 1.9069e-06 prot_P16278 [extracellular] + pmet_HMR_7379 [lysosome] => H+ [lysosome] + keratan sulfate I, degradation product 5 [lysosome] + sulfate [lysosome]. (No3), encoded by GLB1.
- 1.2077e-05 prot_Q99519 [extracellular] + pmet_HMR_7379 [lysosome] => H+ [lysosome] + keratan sulfate I, degradation product 5 [lysosome] + sulfate [lysosome]. (No4), encoded by NEU1.
- 5.1824e-05 prot_P34059 [extracellular] + pmet_HMR_7378 [lysosome] => keratan sulfate I, degradation product 4 [lysosome] + N-acetylneuraminate [lysosome]. (No2), encoded by GALNS.
- 1.9069e-06 prot_P16278 [extracellular] + pmet_HMR_7378 [lysosome] => keratan sulfate I, degradation product 4 [lysosome] + N-acetylneuraminate [lysosome]. (No3), encoded by GLB1.
- 1.2077e-05 prot_Q99519 [extracellular] + pmet_HMR_7378 [lysosome] => keratan sulfate I, degradation product 4 [lysosome] + N-acetylneuraminate [lysosome]. (No4), encoded by NEU1.
- 1.6244e-05 prot_P04066 [extracellular] + pmet_HMR_7375 [lysosome] => 6-deoxy-L-galactose [lysosome] + keratan sulfate I, degradation product 1 [lysosome]. (No2), encoded by FUCA1.
- H2O + keratan sulfate II (core 2-linked) => pmet_HMR_7455 in the lysosome. (arm), encoded by CTSA or GALNS or GLB1 or NEU1.
- 1.5632e-07 prot_P10619 [extracellular] + pmet_HMR_7455 [lysosome] => keratan sulfate II (core 2-linked), degradation product 1 [lysosome] + N-acetylneuraminate [lysosome]. (No1), encoded by CTSA.
- H2O + keratan sulfate II (core 2-linked), degradation product 1 => pmet_HMR_7456 in the lysosome. (arm), encoded by CTSA or GALNS or GLB1 or NEU1.
- 1.5632e-07 prot_P10619 [extracellular] + pmet_HMR_7456 [lysosome] => H+ [lysosome] + keratan sulfate II (core 2-linked), degradation product 2 [lysosome] + sulfate [lysosome]. (No1), encoded by CTSA.
- 2 H2O + keratan sulfate II (core 2-linked), degradation product 2 => pmet_HMR_7457 in the lysosome. (arm), encoded by CTSA or GALNS or GLB1 or NEU1.
- 1.5632e-07 prot_P10619 [extracellular] + pmet_HMR_7457 [lysosome] => 2 galactose [lysosome] + keratan sulfate II (core 2-linked), degradation product 3 [lysosome]. (No1), encoded by CTSA.
- H2O [lysosome] + keratan sulfate II (core 2-linked), degradation product 3 [lysosome] + 0.00018077 prot_P15586 [extracellular] => H+ [lysosome] + keratan sulfate II (core 2-linked), degradation product 4 [lysosome] + sulfate [lysosome]. (No1), encoded by GNS.
- H2O + keratan sulfate II (core 2-linked), degradation product 4 => pmet_HMR_7460 in the lysosome. (arm), encoded by HEXB or HEXD or HEXA.
- 2.0032e-07 prot_P07686 [extracellular] + pmet_HMR_7460 [lysosome] => keratan sulfate II (core 2-linked), degradation product 5 [lysosome] + N-acetylglucosamine [lysosome]. (No1), encoded by HEXB.
- H2O + keratan sulfate II (core 2-linked), degradation product 5 => pmet_HMR_7461 in the lysosome. (arm), encoded by CTSA or GALNS or GLB1 or NEU1.
- 1.5632e-07 prot_P10619 [extracellular] + pmet_HMR_7461 [lysosome] => galactose [lysosome] + keratan sulfate II (core 2-linked), degradation product 6 [lysosome]. (No1), encoded by CTSA.
- 2 H2O + keratan sulfate II (core 2-linked), degradation product 6 => pmet_HMR_7462 in the lysosome. (arm), encoded by HEXB or HEXD or HEXA.
- 2.0032e-07 prot_P07686 [extracellular] + pmet_HMR_7462 [lysosome] => H+ [lysosome] + keratan sulfate II (core 2-linked), degradation product 8 [lysosome] + N-acetylglucosamine [lysosome] + sulfate [lysosome]. (No1), encoded by HEXB.
- H2O + keratan sulfate II (core 2-linked), degradation product 8 => pmet_HMR_7465 in the lysosome. (arm), encoded by CTSA or GALNS or GLB1 or NEU1.
- 1.5632e-07 prot_P10619 [extracellular] + pmet_HMR_7465 [lysosome] => galactose [lysosome] + keratan sulfate II (core 2-linked), degradation product 9 [lysosome]. (No1), encoded by CTSA.
- H2O + keratan sulfate II (core 2-linked), degradation product 9 => pmet_HMR_7466 in the lysosome. (arm), encoded by HEXB or HEXD or HEXA.
- 2.0032e-07 prot_P07686 [extracellular] + pmet_HMR_7466 [lysosome] => F1alpha [lysosome] + N-acetylglucosamine [lysosome]. (No1), encoded by HEXB.
- F1alpha + H2O => pmet_HMR_7467 in the lysosome. (arm), encoded by CTSA or GALNS or GLB1 or NEU1.
- 1.5632e-07 prot_P10619 [extracellular] + pmet_HMR_7467 [lysosome] => core 6 [lysosome] + galactose [lysosome]. (No1), encoded by CTSA.
- core 6 + H2O => N-acetylglucosamine + Tn-antigen in the lysosome. HMR_7468, no gene assigned.
- H+ [lysosome] + Tn-antigen [lysosome] + UDP [lysosome] + 1.7042e-05 prot_P17050 [extracellular] => L-serine [lysosome] + UDP-N-acetyl-D-galactosamine [lysosome]. (No1), encoded by NAGA.
- H+ [lysosome] + Tn-antigen [lysosome] + UDP [lysosome] + 1.7042e-05 prot_P17050 [extracellular] => UDP-N-acetyl-D-galactosamine [lysosome] + Protein-Linked Serine Or Threonine Residue (O-Glycosylation Site) [lysosome]. N-Acetylgalactosaminidase, Alpha- (No1), encoded by NAGA.
- 5.1824e-05 prot_P34059 [extracellular] + pmet_HMR_7467 [lysosome] => core 6 [lysosome] + galactose [lysosome]. (No2), encoded by GALNS.
- 1.9069e-06 prot_P16278 [extracellular] + pmet_HMR_7467 [lysosome] => core 6 [lysosome] + galactose [lysosome]. (No3), encoded by GLB1.
- 1.2077e-05 prot_Q99519 [extracellular] + pmet_HMR_7467 [lysosome] => core 6 [lysosome] + galactose [lysosome]. (No4), encoded by NEU1.
- 2.0032e-07 prot_Q8WVB3 [extracellular] + pmet_HMR_7466 [lysosome] => F1alpha [lysosome] + N-acetylglucosamine [lysosome]. (No2), encoded by HEXD.
- 2.0032e-07 prot_P06865 [extracellular] + pmet_HMR_7466 [lysosome] => F1alpha [lysosome] + N-acetylglucosamine [lysosome]. (No3), encoded by HEXA.
- 5.1824e-05 prot_P34059 [extracellular] + pmet_HMR_7465 [lysosome] => galactose [lysosome] + keratan sulfate II (core 2-linked), degradation product 9 [lysosome]. (No2), encoded by GALNS.
- 1.9069e-06 prot_P16278 [extracellular] + pmet_HMR_7465 [lysosome] => galactose [lysosome] + keratan sulfate II (core 2-linked), degradation product 9 [lysosome]. (No3), encoded by GLB1.
- 1.2077e-05 prot_Q99519 [extracellular] + pmet_HMR_7465 [lysosome] => galactose [lysosome] + keratan sulfate II (core 2-linked), degradation product 9 [lysosome]. (No4), encoded by NEU1.
- 2.0032e-07 prot_Q8WVB3 [extracellular] + pmet_HMR_7462 [lysosome] => H+ [lysosome] + keratan sulfate II (core 2-linked), degradation product 8 [lysosome] + N-acetylglucosamine [lysosome] + sulfate [lysosome]. (No2), encoded by HEXD.
- 2.0032e-07 prot_P06865 [extracellular] + pmet_HMR_7462 [lysosome] => H+ [lysosome] + keratan sulfate II (core 2-linked), degradation product 8 [lysosome] + N-acetylglucosamine [lysosome] + sulfate [lysosome]. (No3), encoded by HEXA.
- H2O [lysosome] + keratan sulfate II (core 2-linked), degradation product 6 [lysosome] + 0.00018077 prot_P15586 [extracellular] => H+ [lysosome] + keratan sulfate II (core 2-linked), degradation product 7 [lysosome] + sulfate [lysosome]. (No1), encoded by GNS.
- H2O + keratan sulfate II (core 2-linked), degradation product 7 => pmet_HMR_7464 in the lysosome. (arm), encoded by HEXB or HEXD or HEXA.
- 2.0032e-07 prot_P07686 [extracellular] + pmet_HMR_7464 [lysosome] => keratan sulfate II (core 2-linked), degradation product 8 [lysosome] + N-acetylglucosamine [lysosome]. (No1), encoded by HEXB.
- 2.0032e-07 prot_Q8WVB3 [extracellular] + pmet_HMR_7464 [lysosome] => keratan sulfate II (core 2-linked), degradation product 8 [lysosome] + N-acetylglucosamine [lysosome]. (No2), encoded by HEXD.
- 2.0032e-07 prot_P06865 [extracellular] + pmet_HMR_7464 [lysosome] => keratan sulfate II (core 2-linked), degradation product 8 [lysosome] + N-acetylglucosamine [lysosome]. (No3), encoded by HEXA.
- 5.1824e-05 prot_P34059 [extracellular] + pmet_HMR_7461 [lysosome] => galactose [lysosome] + keratan sulfate II (core 2-linked), degradation product 6 [lysosome]. (No2), encoded by GALNS.
- 1.9069e-06 prot_P16278 [extracellular] + pmet_HMR_7461 [lysosome] => galactose [lysosome] + keratan sulfate II (core 2-linked), degradation product 6 [lysosome]. (No3), encoded by GLB1.
- 1.2077e-05 prot_Q99519 [extracellular] + pmet_HMR_7461 [lysosome] => galactose [lysosome] + keratan sulfate II (core 2-linked), degradation product 6 [lysosome]. (No4), encoded by NEU1.
- 2.0032e-07 prot_Q8WVB3 [extracellular] + pmet_HMR_7460 [lysosome] => keratan sulfate II (core 2-linked), degradation product 5 [lysosome] + N-acetylglucosamine [lysosome]. (No2), encoded by HEXD.
- 2.0032e-07 prot_P06865 [extracellular] + pmet_HMR_7460 [lysosome] => keratan sulfate II (core 2-linked), degradation product 5 [lysosome] + N-acetylglucosamine [lysosome]. (No3), encoded by HEXA.
- 2 H2O + keratan sulfate II (core 2-linked), degradation product 3 => pmet_HMR_7459 in the lysosome. (arm), encoded by HEXB or HEXD or HEXA.
- 2.0032e-07 prot_P07686 [extracellular] + pmet_HMR_7459 [lysosome] => H+ [lysosome] + keratan sulfate II (core 2-linked), degradation product 5 [lysosome] + N-acetylglucosamine [lysosome] + sulfate [lysosome]. (No1), encoded by HEXB.
- 2.0032e-07 prot_Q8WVB3 [extracellular] + pmet_HMR_7459 [lysosome] => H+ [lysosome] + keratan sulfate II (core 2-linked), degradation product 5 [lysosome] + N-acetylglucosamine [lysosome] + sulfate [lysosome]. (No2), encoded by HEXD.
- 2.0032e-07 prot_P06865 [extracellular] + pmet_HMR_7459 [lysosome] => H+ [lysosome] + keratan sulfate II (core 2-linked), degradation product 5 [lysosome] + N-acetylglucosamine [lysosome] + sulfate [lysosome]. (No3), encoded by HEXA.
- 5.1824e-05 prot_P34059 [extracellular] + pmet_HMR_7457 [lysosome] => 2 galactose [lysosome] + keratan sulfate II (core 2-linked), degradation product 3 [lysosome]. (No2), encoded by GALNS.
- 1.9069e-06 prot_P16278 [extracellular] + pmet_HMR_7457 [lysosome] => 2 galactose [lysosome] + keratan sulfate II (core 2-linked), degradation product 3 [lysosome]. (No3), encoded by GLB1.
- 1.2077e-05 prot_Q99519 [extracellular] + pmet_HMR_7457 [lysosome] => 2 galactose [lysosome] + keratan sulfate II (core 2-linked), degradation product 3 [lysosome]. (No4), encoded by NEU1.
- 5.1824e-05 prot_P34059 [extracellular] + pmet_HMR_7456 [lysosome] => H+ [lysosome] + keratan sulfate II (core 2-linked), degradation product 2 [lysosome] + sulfate [lysosome]. (No2), encoded by GALNS.
- 1.9069e-06 prot_P16278 [extracellular] + pmet_HMR_7456 [lysosome] => H+ [lysosome] + keratan sulfate II (core 2-linked), degradation product 2 [lysosome] + sulfate [lysosome]. (No3), encoded by GLB1.
- 1.2077e-05 prot_Q99519 [extracellular] + pmet_HMR_7456 [lysosome] => H+ [lysosome] + keratan sulfate II (core 2-linked), degradation product 2 [lysosome] + sulfate [lysosome]. (No4), encoded by NEU1.
- 5.1824e-05 prot_P34059 [extracellular] + pmet_HMR_7455 [lysosome] => keratan sulfate II (core 2-linked), degradation product 1 [lysosome] + N-acetylneuraminate [lysosome]. (No2), encoded by GALNS.
- 1.9069e-06 prot_P16278 [extracellular] + pmet_HMR_7455 [lysosome] => keratan sulfate II (core 2-linked), degradation product 1 [lysosome] + N-acetylneuraminate [lysosome]. (No3), encoded by GLB1.
- 1.2077e-05 prot_Q99519 [extracellular] + pmet_HMR_7455 [lysosome] => keratan sulfate II (core 2-linked), degradation product 1 [lysosome] + N-acetylneuraminate [lysosome]. (No4), encoded by NEU1.
- H2O + keratan sulfate II (core 4-linked) => pmet_HMR_7484 in the lysosome. (arm), encoded by CTSA or GALNS or GLB1 or NEU1.
- 1.5632e-07 prot_P10619 [extracellular] + pmet_HMR_7484 [lysosome] => keratan sulfate II (core 4-linked), degradation product 1 [lysosome] + N-acetylneuraminate [lysosome]. (No1), encoded by CTSA.
- H2O + keratan sulfate II (core 4-linked), degradation product 1 => pmet_HMR_7485 in the lysosome. (arm), encoded by CTSA or GALNS or GLB1 or NEU1.
- 1.5632e-07 prot_P10619 [extracellular] + pmet_HMR_7485 [lysosome] => H+ [lysosome] + keratan sulfate II (core 4-linked), degradation product 2 [lysosome] + sulfate [lysosome]. (No1), encoded by CTSA.
- 2 H2O + keratan sulfate II (core 4-linked), degradation product 2 => pmet_HMR_7486 in the lysosome. (arm), encoded by CTSA or GALNS or GLB1 or NEU1.
- 1.5632e-07 prot_P10619 [extracellular] + pmet_HMR_7486 [lysosome] => 2 galactose [lysosome] + keratan sulfate II (core 4-linked), degradation product 3 [lysosome]. (No1), encoded by CTSA.
- H2O [lysosome] + keratan sulfate II (core 4-linked), degradation product 3 [lysosome] + 0.00018077 prot_P15586 [extracellular] => H+ [lysosome] + keratan sulfate II (core 4-linked), degradation product 4 [lysosome] + sulfate [lysosome]. (No1), encoded by GNS.
- 2 H2O + keratan sulfate II (core 4-linked), degradation product 4 => pmet_HMR_7489 in the lysosome. (arm), encoded by HEXB or HEXD or HEXA.
- 2.0032e-07 prot_P07686 [extracellular] + pmet_HMR_7489 [lysosome] => keratan sulfate II (core 2-linked), degradation product 5 [lysosome] + 2 N-acetylglucosamine [lysosome]. (No1), encoded by HEXB.
- 2.0032e-07 prot_Q8WVB3 [extracellular] + pmet_HMR_7489 [lysosome] => keratan sulfate II (core 2-linked), degradation product 5 [lysosome] + 2 N-acetylglucosamine [lysosome]. (No2), encoded by HEXD.
- 2.0032e-07 prot_P06865 [extracellular] + pmet_HMR_7489 [lysosome] => keratan sulfate II (core 2-linked), degradation product 5 [lysosome] + 2 N-acetylglucosamine [lysosome]. (No3), encoded by HEXA.
- 3 H2O + keratan sulfate II (core 4-linked), degradation product 3 => pmet_HMR_7488 in the lysosome. (arm), encoded by HEXB or HEXD or HEXA.
- 2.0032e-07 prot_P07686 [extracellular] + pmet_HMR_7488 [lysosome] => H+ [lysosome] + keratan sulfate II (core 2-linked), degradation product 5 [lysosome] + 2 N-acetylglucosamine [lysosome] + sulfate [lysosome]. (No1), encoded by HEXB.
- 2.0032e-07 prot_Q8WVB3 [extracellular] + pmet_HMR_7488 [lysosome] => H+ [lysosome] + keratan sulfate II (core 2-linked), degradation product 5 [lysosome] + 2 N-acetylglucosamine [lysosome] + sulfate [lysosome]. (No2), encoded by HEXD.
- 2.0032e-07 prot_P06865 [extracellular] + pmet_HMR_7488 [lysosome] => H+ [lysosome] + keratan sulfate II (core 2-linked), degradation product 5 [lysosome] + 2 N-acetylglucosamine [lysosome] + sulfate [lysosome]. (No3), encoded by HEXA.
- 5.1824e-05 prot_P34059 [extracellular] + pmet_HMR_7486 [lysosome] => 2 galactose [lysosome] + keratan sulfate II (core 4-linked), degradation product 3 [lysosome]. (No2), encoded by GALNS.
- 1.9069e-06 prot_P16278 [extracellular] + pmet_HMR_7486 [lysosome] => 2 galactose [lysosome] + keratan sulfate II (core 4-linked), degradation product 3 [lysosome]. (No3), encoded by GLB1.
- 1.2077e-05 prot_Q99519 [extracellular] + pmet_HMR_7486 [lysosome] => 2 galactose [lysosome] + keratan sulfate II (core 4-linked), degradation product 3 [lysosome]. (No4), encoded by NEU1.
- 5.1824e-05 prot_P34059 [extracellular] + pmet_HMR_7485 [lysosome] => H+ [lysosome] + keratan sulfate II (core 4-linked), degradation product 2 [lysosome] + sulfate [lysosome]. (No2), encoded by GALNS.
- 1.9069e-06 prot_P16278 [extracellular] + pmet_HMR_7485 [lysosome] => H+ [lysosome] + keratan sulfate II (core 4-linked), degradation product 2 [lysosome] + sulfate [lysosome]. (No3), encoded by GLB1.
- 1.2077e-05 prot_Q99519 [extracellular] + pmet_HMR_7485 [lysosome] => H+ [lysosome] + keratan sulfate II (core 4-linked), degradation product 2 [lysosome] + sulfate [lysosome]. (No4), encoded by NEU1.
- 5.1824e-05 prot_P34059 [extracellular] + pmet_HMR_7484 [lysosome] => keratan sulfate II (core 4-linked), degradation product 1 [lysosome] + N-acetylneuraminate [lysosome]. (No2), encoded by GALNS.
- 1.9069e-06 prot_P16278 [extracellular] + pmet_HMR_7484 [lysosome] => keratan sulfate II (core 4-linked), degradation product 1 [lysosome] + N-acetylneuraminate [lysosome]. (No3), encoded by GLB1.
- 1.2077e-05 prot_Q99519 [extracellular] + pmet_HMR_7484 [lysosome] => keratan sulfate II (core 4-linked), degradation product 1 [lysosome] + N-acetylneuraminate [lysosome]. (No4), encoded by NEU1.

Subsystem: Keratan sulfate degradation